Model Exported from COBRA Toolbox (emilpaulitz/PCM): MetaCyc:stachyose degradation
Organism: an organism or community that the file does not name
10 reactions and 2 genes.

reaction | equation | compartment | EC | gene rule | PMID
R00502: UTP:alpha-D-galactose-1-phosphate uridylyltransferase | Uridine triphosphate + alpha-D-Galactose 1-phosphate + 0.447453 prot_standard => Diphosphate, Pyrophosphate + UDP-alpha-D-galactose + H+, proton | chloroplast | 2.7.7.10, 2.7.7.64 | - | -
R00502_REV: UTP:alpha-D-galactose-1-phosphate uridylyltransferase (reversible) | Diphosphate, Pyrophosphate + UDP-alpha-D-galactose + H+, proton + 0.447453 prot_standard => Uridine triphosphate + alpha-D-Galactose 1-phosphate | chloroplast | 2.7.7.10, 2.7.7.64 | - | -
UGPase_h: UDPG pyrophosphorylase | Uridine triphosphate + H+, proton + Glucose 1-phosphate + 0.0365369 prot_G00768 => Diphosphate, Pyrophosphate + UDP-Glucose | chloroplast | 2.7.7.9 | ATZin9_3G51250 | -
UGPase_h_REV: UDPG pyrophosphorylase (reversible) | Diphosphate, Pyrophosphate + UDP-Glucose + 0.0365369 prot_G00768 => Uridine triphosphate + H+, proton + Glucose 1-phosphate | chloroplast | 2.7.7.9 | ATZin9_3G51250 | -
R00955_REV: UDP-glucose:alpha-D-galactose-1-phosphate uridylyltransferase (reversible) | UDP-alpha-D-galactose + 2 H+, proton + Glucose 1-phosphate + 0.447453 prot_standard => UDP-Glucose + alpha-D-Galactose 1-phosphate | chloroplast | 2.7.7.12 | - | -
R00955: UDP-glucose:alpha-D-galactose-1-phosphate uridylyltransferase | UDP-Glucose + alpha-D-Galactose 1-phosphate + 0.447453 prot_standard => UDP-alpha-D-galactose + 2 H+, proton + Glucose 1-phosphate | chloroplast | 2.7.7.12 | - | -
UGE_h_REV: UDPG epimerase (reversible) | UDP-alpha-D-galactose + 0.189036 prot_G00631 => UDP-Glucose | chloroplast | 5.1.3.2 | ATZin9_2G39150 | -
UGE_h: UDPG epimerase | UDP-Glucose + 0.189036 prot_G00631 => UDP-alpha-D-galactose | chloroplast | 5.1.3.2 | ATZin9_2G39150 | -
R01092: ATP:alpha-D-galactose 1-phosphotransferase | Adenosine 5-triphosphate + H+, proton + alpha-D-Galactose + 0.447453 prot_standard => Adenosine 5-diphosphate + alpha-D-Galactose 1-phosphate | chloroplast | 2.7.1.6 | - | -
R01092_REV: ATP:alpha-D-galactose 1-phosphotransferase (reversible) | Adenosine 5-diphosphate + alpha-D-Galactose 1-phosphate + 0.447453 prot_standard => Adenosine 5-triphosphate + H+, proton + alpha-D-Galactose | chloroplast | 2.7.1.6 | - | -

Genes: ATZin9_2G39150, ATZin9_3G51250